# Cardiolipin Biosynthesis CL(i-12:0/15:0/15:0/25:0) (SMP0311445)

Organism: Mus musculus
Category: Metabolite Pathway / Metabolic

## Description
Cardiolipin (CL) is an important component of the inner mitochondrial membrane where it constitutes about 20% of the total lipid composition. It is essential for the optimal function of numerous enzymes that are involved in mitochondrial energy metabolism (Wikipedia). Cardiolipin biosynthesis occurs mainly in the mitochondria, but there also exists an alternative synthesis route for CDP-diacylglycerol that takes place in the endoplasmic reticulum. This second route may supplement this pathway. All membrane-localized enzymes are coloured dark green in the image. First, dihydroxyacetone phosphate (or glycerone phosphate) from glycolysis is used by the cytosolic enzyme glycerol-3-phosphate dehydrogenase [NAD(+)] to synthesize sn-glycerol 3-phosphate. Second, the mitochondrial outer membrane enzyme glycerol-3-phosphate acyltransferase esterifies an acyl-group to the sn-1 position of sn-glycerol 3-phosphate to form 1-acyl-sn-glycerol 3-phosphate (lysophosphatidic acid or LPA). Third, the enzyme 1-acyl-sn-glycerol-3-phosphate acyltransferase converts LPA into phosphatidic acid (PA or 1,2-diacyl-sn-glycerol 3-phosphate) by esterifying an acyl-group to the sn-2 position of the glycerol backbone. PA is then transferred to the inner mitochondrial membrane to continue cardiolipin synthesis. Fourth, magnesium-dependent phosphatidate cytidylyltransferase catalyzes the conversion of PA into CDP-diacylglycerol. Fifth, CDP-diacylglycerol--glycerol-3-phosphate 3-phosphatidyltransferase synthesizes phosphatidylglycerophosphate (PGP). Sixth, phosphatidylglycerophosphatase and protein-tyrosine phosphatase dephosphorylates PGP to form phosphatidylglycerol (PG). Last, cardiolipin synthase catalyzes the synthesis of cardiolipin by transferring a phosphatidyl group from a second CDP-diacylglycerol to PG. It requires a divalent metal cation cofactor.

## References
PMID 3027100, PMID 3755721, PMID 3015943, PMID 1721057, PMID 16682971, PMID 16141072